L-arginine biosynthesis I (via L-ornithine) in an organism or community that the file does not name
Subsystem of F_prausnitzii_A2165 (cumbof/muODE), a genome-scale metabolic model of an organism or community that the file does not name. It holds 9 reactions and 10 genes.

reaction | equation | compartment | EC | gene rule | PMID
hydrogen-carbonate:L-glutamine amido-ligase (ADP-forming, carbamate-phosphorylating) | H2O + 2 ATP + L-Glutamine + H2CO3 -> Phosphate + 2 H+ + 2 ADP + L-Glutamate + Carbamoylphosphate | cytosol | 6.3.5.5 | CP022479_1_1174 and CP022479_1_1175 | -
Acetyl-CoA:L-glutamate N-acetyltransferase | L-Glutamate + Acetyl-CoA -> H+ + CoA + N-Acetyl-L-glutamate | cytosol | 2.3.1.1 | CP022479_1_1657 or CP022479_1_1659 | -
ATP:N-acetyl-L-glutamate 5-phosphotransferase | ATP + N-Acetyl-L-glutamate <-> ADP + n-acetylglutamyl-phosphate | cytosol | 2.7.2.8 | CP022479_1_1656 | -
N-acetyl-L-glutamate-5-semialdehyde:NADP+ 5-oxidoreductase (phosphrylating) | Phosphate + NADP + 2-Acetamido-5-oxopentanoate <-> H+ + NADPH + n-acetylglutamyl-phosphate | cytosol | 1.2.1.38 | CP022479_1_1658 | -
N2-Acetyl-L-ornithine:2-oxoglutarate aminotransferase | 2-Oxoglutarate + N-Acetylornithine <-> L-Glutamate + 2-Acetamido-5-oxopentanoate | cytosol | 2.6.1.11 | CP022479_1_1655 | -
Carbamoyl-phosphate:L-ornithine carbamoyltransferase | Carbamoylphosphate + Ornithine -> Phosphate + H+ + Citrulline | cytosol | 2.1.3.3 | CP022479_1_1207 or CP022479_1_1654 | -
L-Citrulline:L-aspartate ligase (AMP-forming) | ATP + L-Aspartate + Citrulline -> PPi + 2 H+ + AMP + L-Argininosuccinate | cytosol | 6.3.4.5 | CP022479_1_1660 | -
2-(Nomega-L-arginino)succinate arginine-lyase (fumarate-forming) | L-Argininosuccinate <-> Fumarate + L-Arginine | cytosol | 4.3.2.1 | CP022479_1_1659 | -
rxn07456 | 2 ATP + NH3 + H2CO3 -> Phosphate + 2 H+ + 2 ADP + Carbamoylphosphate | cytosol | 6.3.5.5 | CP022479_1_1174 and CP022479_1_1175 | -